One subsystem of 1262878.0 (lanl/friendlyNets), a genome-scale metabolic model of Eubacterium sp. CAG:115: 23 reactions and 12 genes.
The model file names no subsystems; reactions are grouped by the subsystem or pathway that their identifiers have in BiGG, VMH, KEGG or MetaCyc, so a group may be only a fragment of its pathway.

1. (3R)-3-Hydroxybutanoyl-[acyl-carrier-protein] hydro-lyase, EC 2.3.1.85, 2.3.1.86, 4.2.1.58
   (R)-3-Hydroxyoctanoyl-[acyl-carrier protein] <-> (2E)-Octenoyl-[acp] + H2O  (cytosol)
   Genes: CCY73293.1 or CCY73658.1

2. (3R)-3-Hydroxybutanoyl-[acyl-carrier-protein] hydro-lyase, EC 4.2.1.58
   (R)-3-Hydroxybutanoyl-[acyl-carrier protein] <-> But-2-enoyl-[acyl-carrier protein] + H2O  (cytosol)
   Genes: CCY73293.1 or CCY73658.1

3. (3R)-3-Hydroxypalmitoyl-[acyl-carrier-protein] hydro-lyase, EC 2.3.1.85, 2.3.1.86, 4.2.1.59
   HMA <-> (2E)-Tetradecenoyl-[acp] + H2O  (cytosol)
   Genes: CCY73293.1 or CCY73658.1

4. (3R)-3-Hydroxypalmitoyl-[acyl-carrier-protein]:NADP+ oxidoreductase, EC 1.1.1.100, 2.3.1.85, 2.3.1.86
   R-3-hydroxypalmitoyl-acyl-carrierprotein- + NADP <-> 3-oxohexadecanoyl-acp + NADPH  (cytosol)
   Genes: CCY73289.1

5. (3R)-3-Hydroxydodecanoyl-[acyl-carrier-protein]:NADP+ oxidoreductase, EC 1.1.1.100, 2.3.1.85, 2.3.1.86
   D-3-Hydroxydodecanoyl-[acp] + NADP <-> NADPH + 3-oxododecanoyl-acp  (cytosol)
   Genes: CCY73289.1

6. (3R)-3-Hydroxydecanoyl-[acyl-carrier-protein]:NADP+ oxidoreductase, EC 1.1.1.100, 2.3.1.85, 2.3.1.86
   (R)-3-Hydroxydecanoyl-[acyl-carrier protein] + NADP <-> 3-oxodecanoyl-acp + NADPH + H+  (cytosol)
   Genes: CCY73289.1

7. (3R)-3-Hydroxyhexanoyl-[acyl-carrier-protein]:NADP+ oxidoreductase, EC 1.1.1.100, 2.3.1.85, 2.3.1.86
   D-3-Hydroxyhexanoyl-[acp] + NADP <-> NADPH + 3-Oxohexanoyl-[acp]  (cytosol)
   Genes: CCY73289.1

8. (3R)-3-Hydroxybutanoyl-[acyl-carrier-protein] hydro-lyase, EC 2.3.1.85, 2.3.1.86, 4.2.1.58
   D-3-Hydroxyhexanoyl-[acp] <-> (2E)-Hexenoyl-[acp] + H2O  (cytosol)
   Genes: CCY73293.1 or CCY73658.1

9. (3R)-3-Hydroxybutanoyl-[acyl-carrier protein]:NADP+ oxidoreductase, EC 1.1.1.100, 2.3.1.85, 2.3.1.86
   NADP + (R)-3-Hydroxybutanoyl-[acyl-carrier protein] <-> NADPH + Acetoacetyl-ACP  (cytosol)
   Genes: CCY73289.1

10. (3R)-3-Hydroxytetradecanoyl-[acyl-carrier-protein]:NADP+ oxidoreductase, EC 1.1.1.100, 2.3.1.85, 2.3.1.86
   NADP + HMA <-> NADPH + 3-oxotetradecanoyl-acp  (cytosol)
   Genes: CCY73289.1

11. (3R)-3-Hydroxybutanoyl-[acyl-carrier-protein] hydro-lyase, EC 2.3.1.85, 2.3.1.86, 4.2.1.58
   D-3-Hydroxydodecanoyl-[acp] <-> (2E)-Dodecenoyl-[acp] + H2O  (cytosol)
   Genes: CCY73293.1 or CCY73658.1

12. Acetyl-CoA:carbon-dioxide ligase (ADP-forming), EC 6.4.1.2
   ATP + Acetyl-CoA + H2CO3 -> ADP + Phosphate + H+ + Malonyl-CoA  (cytosol)
   Genes: CCY73386.1 or CCY73295.1 or CCY73385.1 or CCY73386.1 or CCY73296.1

13. Malonyl-CoA:[acyl-carrier-protein] S-malonyltransferase, EC 2.3.1.39, 2.3.1.85, 2.3.1.86
   H+ + Malonyl-CoA + ACP <-> CoA + Malonyl-acyl-carrierprotein-  (cytosol)
   Genes: CCY73286.1 or CCY73297.1

14. butyryl-[acyl-carrier protein]:malonyl-[acyl-carrier-protein] C-acyltransferase (decarboxylating), EC 2.3.1.179, 2.3.1.180, 2.3.1.41
   Butyryl-ACP + Malonyl-acyl-carrierprotein- -> 3-Oxohexanoyl-[acp] + CO2 + ACP  (cytosol)
   Genes: CCY73290.1 or CCY73656.1

15. acetyl-CoA:[acyl-carrier-protein] S-acetyltransferase, EC 2.3.1.179, 2.3.1.180, 2.3.1.38
   Acetyl-CoA + ACP <-> CoA + Acetyl-ACP  (cytosol)
   Genes: CCY73297.1

16. Acyl-[acyl-carrier-protein]:malonyl-[acyl-carrier-protein] C-acyltransferase (decarboxylating), EC 2.3.1.179, 2.3.1.180, 2.3.1.41
   Acetyl-ACP + Malonyl-acyl-carrierprotein- -> CO2 + Acetoacetyl-ACP + ACP  (cytosol)
   Genes: CCY73290.1 or CCY73656.1

17. hexanoyl-[acyl-carrier protein]:malonyl-[acyl-carrier-protein] C-acyltransferase (decarboxylating), EC 2.3.1.179, 2.3.1.180, 2.3.1.41
   Hexanoyl-ACP + H+ + Malonyl-acyl-carrierprotein- -> 3-oxooctanoyl-acp + CO2 + ACP  (cytosol)
   Genes: CCY73290.1 or CCY73656.1

18. (3R)-3-Hydroxyoctanoyl-[acyl-carrier-protein]:NADP+ oxidoreductase, EC 1.1.1.100, 2.3.1.85, 2.3.1.86
   NADP + (R)-3-Hydroxyoctanoyl-[acyl-carrier protein] <-> NADPH + H+ + 3-oxooctanoyl-acp  (cytosol)
   Genes: CCY73289.1

19. FabH, EC 2.3.1.180
   Acetyl-CoA + Malonyl-acyl-carrierprotein- -> Acetoacetyl-ACP + CoA + CO2  (cytosol)
   Genes: CCY73288.1

20. Decanoyl-[acyl-carrier protein]:malonyl-[acyl-carrier-protein] C-acyltransferase (decarboxylating), EC 2.3.1.179, 2.3.1.180, 2.3.1.41
   Decanoyl-ACP + Malonyl-acyl-carrierprotein- -> 3-oxododecanoyl-acp + CO2 + ACP  (cytosol)
   Genes: CCY73290.1 or CCY73656.1

21. dodecanoyl-[acyl-carrier-protein]:malonyl-[acyl-carrier-protein] C-acyltransferase (decarboxylating), EC 2.3.1.179, 2.3.1.180, 2.3.1.41
   Dodecanoyl-ACP + Malonyl-acyl-carrierprotein- -> 3-oxotetradecanoyl-acp + CO2 + ACP  (cytosol)
   Genes: CCY73290.1 or CCY73656.1

22. Tetradecanoyl-[acyl-carrier protein]:malonyl-[acyl-carrier-protein] C-acyltransferase (decarboxylating), EC 2.3.1.179, 2.3.1.180, 2.3.1.41
   Myristoyl-ACP + Malonyl-acyl-carrierprotein- -> CO2 + 3-oxohexadecanoyl-acp + ACP  (cytosol)
   Genes: CCY73290.1 or CCY73656.1

23. Octanoyl-[acyl-carrier protein]:malonyl-[acyl-carrier-protein] C-acyltransferase (decarboxylating), EC 2.3.1.179, 2.3.1.180, 2.3.1.41
   Octanoyl-ACP + Malonyl-acyl-carrierprotein- -> CO2 + 3-oxodecanoyl-acp + ACP  (cytosol)
   Genes: CCY73290.1 or CCY73656.1

Genes: CCY73293.1, CCY73658.1, CCY73290.1, CCY73656.1, CCY73288.1, CCY73289.1, CCY73286.1, CCY73297.1, CCY73386.1, CCY73295.1, CCY73385.1, CCY73296.1

Subsystem: Fatty acid biosynthesis